One subsystem of Published model iYO844, a genome-scale metabolic model of an organism that the file does not name: 18 reactions and 25 genes.
The model file names no subsystems; reactions are grouped by the subsystem or pathway that their identifiers have in BiGG, VMH, KEGG or MetaCyc, so a group may be only a fragment of its pathway.

- etoh + nadp ⇌ acald + h + nadph in the cytoplasm. alcohol dehydrogenase (ethanol, NADP) (EC 1.1.1.1, 1.1.1.184, 1.1.1.2), encoded by BG11902 or BG12563.
- 13dpg + h + nadph → g3p + nadp + pi in the cytoplasm. glyceraldehyde-3-phosphate dehydrogenase (phosphorylating), encoded by BG12592.
- fdp ⇌ dhap + g3p in the cytoplasm. fructose-bisphosphate aldolase (EC 4.1.2.13), encoded by BG10412 or BG11125.
- dhap ⇌ g3p in the cytoplasm. triose-phosphate isomerase (EC 5.3.1.1), encoded by BG10897.
- atp + glc-D → adp + g6p + h in the cytoplasm. hexokinase (D-glucose:ATP) (EC 2.7.1.1, 2.7.1.2), encoded by BG11685.
- g6p ⇌ f6p in the cytoplasm. glucose-6-phosphate isomerase (EC 5.3.1.9), encoded by BG12366.
- atp + f6p → adp + fdp + h in the cytoplasm. phosphofructokinase (EC 2.7.1.11), encoded by BG12644.
- fdp + h2o → f6p + pi in the cytoplasm. fructose-bisphosphatase (EC 3.1.3.11), encoded by BG11478.
- glyald + h2o + nad → glyc-R + 2 h + nadh in the cytoplasm. aldehyde dehydrogenase (D-glyceraldehyde, NAD), encoded by BG11903 or BG12582 or BG11355.
- adpglc → adp + glycogen + h in the cytoplasm. glycogen synthase (ADPGlc) (EC 2.4.1.21), encoded by BG10910.
- glycogen + pi → g1p in the cytoplasm. glycogen phosphorylase, encoded by BG10911.
- 13dpg + adp ⇌ 3pg + atp in the cytoplasm. phosphoglycerate kinase (EC 2.7.2.3), encoded by BG11062.
- 3pg ⇌ 2pg in the cytoplasm. phosphoglycerate mutase (EC 5.4.2.1, 5.4.2.11, 5.4.2.12), encoded by BG10898.
- 2pg ⇌ h2o + pep in the cytoplasm. enolase (EC 4.2.1.11), encoded by BG10899.
- adp + h + pep → atp + pyr in the cytoplasm. pyruvate kinase (EC 2.7.1.40), encoded by BG12661.
- atp + h2o + pyr → amp + 2 h + pep + pi in the cytoplasm. phosphoenolpyruvate synthase (EC 2.7.9.2), encoded by BG12657.
- coa + nad + pyr → accoa + co2 + nadh in the cytoplasm. pyruvate dehydrogenase (EC 1.2.1, 1.2.1.51, 1.2.4.1), encoded by BG10210 or (BG10207 and BG10208) or BG10209.
- lac-L + nad ⇌ h + nadh + pyr in the cytoplasm. L-lactate dehydrogenase (EC 1.1.1.27), encoded by BG19003.

Subsystem: Glycolysis / Gluconeogenesis